Path2Models BMID000000142355: Lysine biosynthesis
Organism: Faecalibacterium prausnitzii SL3/3
15 reactions and 14 genes.
The model assigns no subsystems; reactions are grouped by the KEGG pathway of their KEGG reaction, so a group may be only a fragment of its pathway. Arrows are two-way because the pipeline did not curate directions.

1. ATP:L-aspartate 4-phosphotransferase (MNXR861_i), EC 2.7.2.4
   ATP + L-aspartate(1-) ⇌ 4-phosphonato-L-aspartic acid(2-) + ADP  (intracellular)
   Genes: FPR_21080
   KEGG R00480

2. L-Aspartate-4-semialdehyde:NADP+ oxidoreductase (phosphorylating) (MNXR832_i), EC 1.2.1.11
   H(+) + 4-phosphonato-L-aspartic acid(2-) + NADPH ⇌ L-aspartate 4-semialdehyde + NADP(+) + phosphate  (intracellular)
   Genes: FPR_30550
   KEGG R02291

3. L-Homoserine:NAD+ oxidoreductase (MNXR3044_i), EC 1.1.1.3
   H(+) + NADH(2-) + L-aspartate 4-semialdehyde ⇌ L-homoserine zwitterion + NAD(+)  (intracellular)
   Genes: FPR_21060
   KEGG R01773

4. L-homoserine:NADP+ oxidoreductase (MNXR3045_i), EC 1.1.1.3
   H(+) + L-aspartate 4-semialdehyde + NADPH ⇌ L-homoserine zwitterion + NADP(+)  (intracellular)
   Genes: FPR_21060
   KEGG R01775

5. 2,3,4,5-Tetrahydrodipicolinate:NADP+ oxidoreductase (MNXR1556_i), EC 1.3.1.26
   H(+) + NADPH + (S)-2,3-dihydrodipicolinate ⇌ (S)-2,3,4,5-tetrahydrodipicolinate(2-) + NADP(+)  (intracellular)
   Genes: FPR_30530
   KEGG R04199

6. LL-2,6-diaminoheptanedioate:2-oxoglutarate aminotransferase (MNXR33992_i), EC 2.6.1.83
   H(+) + H2O + (S)-2,3,4,5-tetrahydrodipicolinate(2-) + L-glutamate ⇌ 2-oxoglutarate + (2S,6S)-2,6-diaminopimelic acid dizwitterion  (intracellular)
   Genes: FPR_20330
   KEGG R07613

7. N-Succinyl-LL-2,6-diaminoheptanedioate amidohydrolase (MNXR4792_i), EC 3.5.1.18
   succinate(2-) + (2S,6S)-2,6-diaminopimelic acid dizwitterion ⇌ N-(3-carboxylatopropionyl)-LL-2,6-diaminopimelate(2-) + H2O  (intracellular)
   Genes: FPR_03480
   KEGG R02734

8. N-Succinyl-L-2,6-diaminoheptanedioate:2-oxoglutarate amino-transferase (MNXR32377_i), EC 2.6.1.17
   L-2-succinylamino-6-oxoheptanedioate(3-) + L-glutamate ⇌ N-(3-carboxylatopropionyl)-LL-2,6-diaminopimelate(2-) + 2-oxoglutarate  (intracellular)
   Genes: FPR_18330
   KEGG R04475

9. LL-2,6-Diaminoheptanedioate 2-epimerase (MNXR1432_i), EC 5.1.1.7
   (2S,6S)-2,6-diaminopimelic acid dizwitterion ⇌ meso-2,6-diaminopimelic acid dizwitterion  (intracellular)
   Genes: FPR_20320
   KEGG R02735

10. meso-2,6-diaminoheptanedioate carboxy-lyase (L-lysine-forming) (MNXR1430_i), EC 4.1.1.20
   H(+) + meso-2,6-diaminopimelic acid dizwitterion ⇌ CO(2) + L-lysinium(1+)  (intracellular)
   Genes: FPR_21430
   KEGG R00451

11. UDP-N-acetylmuramoyl-L-alanyl-D-glutamate:(L)-meso-2,6-diaminoheptanedioate gamma-ligase (ADP-forming) (MNXR5186_i), EC 6.3.2.13
   H(+) + UDP-N-acetylmuramoyl-L-alanyl-D-gamma-glutamyl-meso-2,6-diaminoheptanedioate(4-) + ADP + phosphate ⇌ ATP + meso-2,6-diaminopimelic acid dizwitterion + UDP-N-acetylmuramoyl-L-alanyl-D-glutamate(4-)  (intracellular)
   Genes: FPR_14810
   KEGG R02788

12. 2,3,4,5-Tetrahydrodipicolinate:NAD+ oxidoreductase (MNXR15595_i), EC 1.3.1.26
   H(+) + NADH(2-) + (S)-2,3-dihydrodipicolinate ⇌ (S)-2,3,4,5-tetrahydrodipicolinate(2-) + NAD(+)  (intracellular)
   Genes: FPR_30530
   KEGG R04198

13. L-aspartate-4-semialdehyde hydro-lyase [adding pyruvate and cyclizing; (2S,4S)-4-hydroxy-2,3,4,5-tetrahydrodipicolinate-forming] (MNXR61396_i), EC 4.3.3.-, 4.3.3.7
   pyruvate + L-aspartate 4-semialdehyde ⇌ H(+) + H2O + (4S)-4-hydroxy-2,3,4,5-tetrahydro-(2S)-dipicolinate  (intracellular)
   Genes: FPR_17390 or FPR_30540
   KEGG R10147

14. UDP-N-acetylmuramoyl-L-alanyl-D-glutamyl-meso-2,6-diaminoheptanedioate:D-alanyl-D-alanine ligase(ADP-forming) (MNXR5251_i), EC 6.3.2.10, 6.3.2.15
   H(+) + UDP-N-acetylmuramoyl-L-alanyl-D-glutamyl-6-carboxy-L-lysyl-D-alanyl-D-alanine + ADP + phosphate ⇌ UDP-N-acetylmuramoyl-L-alanyl-D-gamma-glutamyl-meso-2,6-diaminoheptanedioate(4-) + ATP + D-alanyl-D-alanine  (intracellular)
   Genes: FPR_14750
   KEGG R04617

15. 2-Hydroxybutane-1,2,4-tricarboxylate hydro-lyase (MNXR3441_i), EC 4.2.1.114, 4.2.1.36, 4.2.1.79
   H2O + but-1-ene-1,2,4-tricarboxylate ⇌ (2R)-homocitrate  (intracellular)
   Genes: FPR_28240
   KEGG R03444

Genes: FPR_21080, FPR_30550, FPR_21060, FPR_20330, FPR_14750, FPR_17390, FPR_30540, FPR_30530, FPR_18330, FPR_03480, FPR_20320, FPR_21430, FPR_14810, FPR_28240